One subsystem of KBase model GCF_000954135.1, a genome-scale metabolic model of Ralstonia mannitolilytica: 3 reactions and 1 gene.
The model file names no subsystems; reactions are grouped by the subsystem or pathway that their identifiers have in BiGG, VMH, KEGG or MetaCyc, so a group may be only a fragment of its pathway.

1. Geranylgeranyl-diphosphate:geranylgeranyl-diphosphate geranylgeranyltransferase, EC 2.5.1.32, 2.5.1.99
   2 Geranylgeranyl diphosphate → PPi + H+ + Prephytoene diphosphate  (cytosol)
   Genes: hpnD [TK49_RS12095]
   KEGG R02065

2. prephytoene diphosphate:geranylgeranyl-diphosphate geranylgeranyltransferase, EC 2.5.1.32
   Prephytoene diphosphate → PPi + H+ + 15-cis-Phytoene  (cytosol)
   Genes: hpnD [TK49_RS12095]
   KEGG R04218

3. prephytoene diphosphate:geranylgeranyl-diphosphate geranylgeranyltransferase, EC 2.5.1.32
   Prephytoene diphosphate → PPi + H+ + Phytoene  (cytosol)
   Genes: hpnD [TK49_RS12095]
   KEGG R07270

Subsystem: Carotenoid biosynthesis